Synthesis and degradation of ketone bodies in Methanosalsum zhilinae (strain DSM 4017 / NBRC 107636 / OCM 62 / WeN5)
Subsystem of Path2Models BMID000000140750, a genome-scale metabolic model of Methanosalsum zhilinae (strain DSM 4017 / NBRC 107636 / OCM 62 / WeN5). It holds 2 reactions and 2 genes.
The model assigns no subsystems; reactions are grouped by the KEGG pathway of their KEGG reaction, so a group may be only a fragment of its pathway. Arrows are two-way because the pipeline did not curate directions.

1. acetyl-CoA:acetoacetyl-CoA C-acetyltransferase (thioester-hydrolysing, carboxymethyl-forming) (MNXR2982_i), EC 2.3.3.10, 4.1.3.5
   H(+) + CoA + (3S)-3-hydroxy-3-methylglutaryl-CoA(5-) <-> acetoacetyl-CoA(4-) + H2O + acetyl-CoA(4-)  (intracellular)
   Genes: MZHIL_RS09410 [Mzhil_1872]

2. Acetyl-CoA:acetyl-CoA C-acetyltransferase (MNXR341_i), EC 2.3.1.16, 2.3.1.9
   CoA + acetoacetyl-CoA(4-) <-> 2 acetyl-CoA(4-)  (intracellular)
   Genes: MZHIL_RS09405 [Mzhil_1871]

Genes: MZHIL_RS09405, MZHIL_RS09410